Butanoate metabolism in Corynebacterium sp. HMSC05H05
Subsystem of 1581119.0 (lanl/friendlyNets), a genome-scale metabolic model of Corynebacterium sp. HMSC05H05. It holds 3 reactions and 6 genes.
The model file names no subsystems; reactions are grouped by the subsystem or pathway that their identifiers have in BiGG, VMH, KEGG or MetaCyc, so a group may be only a fragment of its pathway.

1. Acetoacetate:CoA ligase (AMP-forming) (rxn00988_c0), EC 6.2.1.16
   ATP + CoA + Acetoacetate => PPi + AMP + H+ + Acetoacetyl-CoA  (cytosol)
   Genes: WP_070473746.1 or WP_070473736.1 or WP_070475355.1 or WP_070475303.1

2. (R,R)-Butane-2,3-diol:NAD+ oxidoreductase (rxn39373_c0), EC 1.1.1.4
   BDOH + NAD <=> (-)-acetoin + NADH + H+  (cytosol)
   Genes: WP_070473620.1

3. (S)-2-Hydroxy-2-methyl-3-oxobutanoate carboxy-lyase (rxn15383_c0), EC 4.1.1.5
   (2S)-2-hydroxy-2-methyl-3-oxobutanoate + H+ => CO2 + (-)-acetoin  (cytosol)
   Genes: WP_070476104.1